Cardiolipin Biosynthesis CL(14:1(9Z)/18:0/18:1(9Z)/20:1(11Z)) (PW011289)

Organism: Saccharomyces cerevisiae S288C
Source: YMDB

Reactions of these enzymes among the pathway's metabolites
1. PA(14:1(9Z)/18:0) + Hydrogen Ion + Cytidine triphosphate => Pyrophosphate + CDP-DG(14:1(9Z)/18:0); enzyme: Phosphatidate cytidylyltransferase (CDS1), Phosphatidate cytidylyltransferase, mitochondrial (TAM41)
2. CDP-DG(14:1(9Z)/18:0) + Glycerol 3-phosphate => PGP(14:1(9Z)/18:0) + Hydrogen Ion + Cytidine monophosphate; enzyme: CDP-diacylglycerol--glycerol-3-phosphate 3-phosphatidyltransferase (PGS1)
3. PGP(14:1(9Z)/18:0) + Water => Phosphate + PG(14:1(9Z)/18:0); enzyme: Phosphatidylglycerophosphatase GEP4, mitochondrial (GEP4)
4. PG(14:1(9Z)/18:0) + CDP-DG(18:1(9Z)/20:1(11Z)) => Cytidine monophosphate + Hydrogen Ion + CL(14:1(9Z)/18:0/18:1(9Z)/20:1(11Z)); enzyme: Cardiolipin synthase (CRD1)
5. CL(14:1(9Z)/18:0/18:1(9Z)/20:1(11Z)) => 1-MLCL(0:0/16:0/16:0/16:0); enzyme: Cld1p (N1P9W4)
6. 2-MLCL(16:0/16:0/16:0/0:0) => CL(14:1(9Z)/18:0/18:1(9Z)/20:1(11Z)); enzyme: Taz1p (N1NWI7)

Proteins
Probable 1-acyl-sn-glycerol-3-phosphate acyltransferase (SLC1, YDL052C, P33333); Glycerol-3-phosphate O-acyltransferase 1 (GPT1, YBL011W, P32784); Glycerol-3-phosphate O-acyltransferase 2 (GPT2, YKR067W, P36148); Lysophospholipid acyltransferase (ALE1, YOR175C, Q08548); CDP-diacylglycerol--glycerol-3-phosphate 3-phosphatidyltransferase (PGS1, YCL004W, P25578); Phosphatidate cytidylyltransferase (CDS1, YBR029C, P38221); Cardiolipin synthase (CRD1, YDL142C, Q07560); Lipase 5 (TGL5, YOR081C, Q12043); Lipase 4 (TGL4, YKR089C, P36165); Phosphatidylglycerophosphatase GEP4, mitochondrial (GEP4, YHR100C, P38812); Taz1p (N1NWI7); Cld1p (N1P9W4); Mitochondrial distribution and morphology protein 35 (MDM35, YKL053C-A, O60200); Mitochondrial distribution and morphology protein 10 (MDM10, YAL010C, P18409); Maintenance of mitochondrial morphology protein 1 (MMM1, YLL006W, P41800); Mitochondrial distribution and morphology protein 34 (MDM34, YGL219C, P53083); Phosphatidate cytidylyltransferase, mitochondrial (TAM41, YGR046W, P53230); Protein UPS1, mitochondrial (UPS1, YLR193C, Q05776); Lysophosphatidic acid:oleoyl-CoA acyltransferase 1 (LOA1, YPR139C, Q06508); Mitochondrial distribution and morphology protein 12 (MDM12, YOL009C, Q92328)

Metabolites
Coenzyme A; Glycerol 3-phosphate; Pyrophosphate; LPA(16:0/0:0); Cytidine triphosphate; Palmityl-CoA; Dihydroxyacetone phosphate; Cytidine monophosphate; NADPH; NADP; hexadec-2-enoyl-CoA; palmitoyl-CoA; hydron; water; phosphate; PA(16:0/16:1(9Z)); CL(14:1(9Z)/18:0/18:1(9Z)/20:1(11Z)); 1-MLCL(0:0/16:0/16:0/16:0); 2-MLCL(16:0/16:0/16:0/0:0); CDP-DG(14:1(9Z)/18:0); CDP-DG(18:1(9Z)/20:1(11Z)); PA(14:1(9Z)/18:0); PGP(14:1(9Z)/18:0); PG(14:1(9Z)/18:0); Glycerone phosphate